Geraniol degradation in Lactiplantibacillus plantarum
Subsystem of Lactobacillus plantarum strain Nizo3400 (Tjmoutinho/Lactobacillus), a genome-scale metabolic model of Lactiplantibacillus plantarum. It holds 4 reactions and 2 genes.
The model file names no subsystems; reactions are grouped by the subsystem or pathway that their identifiers have in BiGG, VMH, KEGG or MetaCyc, so a group may be only a fragment of its pathway.

1. rxn07875, EC 1.2.1.-, 1.2.1.86
   H2O + NAD + Geranial <=> NADH + 2 H+ + Geranic acid  (cytosol)
   Genes: 1590_._222_._peg_._684

2. 3-hydroxy-3-(4-methylpent-3-en-1-yl)glutaryl-CoA acetate-lyase (7-methyl-3-oxooct-6-enoyl-CoA-forming), EC 4.1.3.26, 4.1.3.4
   3-Hydroxy-3-(4-methylpent-3-en-1-yl)glutaryl-CoA <=> Acetate + 7-Methyl-3-oxo-6-octenoyl-CoA  (cytosol)
   Genes: 1590_._222_._peg_._2493

3. rxn07876, EC 1.2.1.-
   H2O + NAD + (R)-(+)-Citronellal <=> NADH + 2 H+ + Citronellate  (cytosol)
   Genes: 1590_._222_._peg_._684

4. rxn07885, EC 1.2.1.-
   H2O + NAD + (S)-(-)-Citronellal <=> NADH + 2 H+ + Citronellate  (cytosol)
   Genes: 1590_._222_._peg_._684

Genes: 1590_._222_._peg_._684, 1590_._222_._peg_._2493